AGORA 1.03 Clostridium bifermentans ATCC 19299: Tyrosine metabolism
Organism: Clostridium bifermentans ATCC 19299
3 reactions and 14 genes.

1. 3, 4-Dihydroxyphenylethyleneglycol:NAD+ Oxidoreductase (34DHOXPEGOX), EC 1.1.1.1
   3,4-Dihydroxymandelaldehyde + proton + Nicotinamide adenine dinucleotide - reduced ⇌ 3,4-Dihydroxyphenylethyleneglycol + Nicotinamide adenine dinucleotide  (cytosol)
   Genes: g.208271.CDS.1306 or g.208271.CDS.3301 or g.208271.CDS.3314 or g.208271.CDS.758

2. 5 carboxy 2 oxohept 3 enedioate decarboxylation (5C2O3EDDC)
   5-Carboxy-2-oxohept-3-enedioate + proton → 2-Hydroxyhepta-2-4-dienedioate + carbon dioxide  (cytosol)
   Genes: g.208271.CDS.1440

3. Tyrosine Transaminase (TYRTA), EC 2.6.1.1, 2.6.1.5, 2.6.1.57
   2-Oxoglutarate + L-tyrosine ⇌ 3-(4-hydroxyphenyl)pyruvate + L-glutamate(1-)  (cytosol)
   Genes: (g.208271.CDS.165 or g.208271.CDS.1784 or g.208271.CDS.2783 or g.208271.CDS.1937 or g.208271.CDS.3216 or g.208271.CDS.2382 or g.208271.CDS.3185 or g.208271.CDS.637 or g.208271.CDS.185) or g.208271.CDS.1937

Genes: g.208271.CDS.1306, g.208271.CDS.3301, g.208271.CDS.3314, g.208271.CDS.758, g.208271.CDS.1440, g.208271.CDS.165, g.208271.CDS.1784, g.208271.CDS.2783, g.208271.CDS.1937, g.208271.CDS.3216, g.208271.CDS.2382, g.208271.CDS.3185, g.208271.CDS.637, g.208271.CDS.185